GCF_022845735.1 (pascalaldo/bigg_models_data), a genome-scale metabolic model of an organism or community that the file does not name: subsystems with one or two reactions
The model file names no subsystems; reactions are grouped by the subsystem or pathway that their identifiers have in BiGG, VMH, KEGG or MetaCyc, so a group may be only a fragment of its pathway.

Alternate Carbon
- H+ + L-Lactaldehyde + NADPH ⇌ 1,3-Propanediol + NADP+ in the cytosol. 1,3-propanediol dehydrogenase, encoded by CLOINNGCF_022845735_03735.

Fatty Acid Metabolism
- 2 trans 4 cis decadienoyl CoA + H+ + NADPH → Trans-Dec-2-enoyl-CoA + NADP+ in the cytosol. 2 4 dienoyl CoA reductase, encoded by CLOINNGCF_022845735_20400.
- ATP + 8 CoA + 7 FAD + 7 H2O + Hexadecanoate (n-C16:0) + 7 NAD+ → 8 Acetyl-CoA + AMP + 7 FADH2 + 7 H+ + 7 NADH + Diphosphate in the cytosol. Fatty acid oxidation (n-C16:0), no gene assigned.

Aromatic Acid Breakdown
- 4-Hydroxyphenylacetaldehyde + H2O + NAD+ ⇌ 4-Hydroxyphenylacetate + 2 H+ + NADH in the cytosol. Aldehyde dehydrogenase  4 hydroxyphenylacetaldehyde  NAD (EC 1.2.1.53), encoded by CLOINNGCF_022845735_09205.

Energy Production and Conversion
- H2O + Salicin 6-phosphate ⇌ 2-(Hydroxymethyl)phenol + Beta D glucose 6 phosphate in the cytosol. Salicin 6-phosphate glucohydrolase, encoded by CLOINNGCF_022845735_03680.
- Glyceraldehyde 3-phosphate + NAD+ + Phosphate → 3-Phospho-D-glyceroyl phosphate + NADH + H+ in the cytosol. Glyceraldehyde-3-phosphate dehydrogenase, encoded by CLOINNGCF_022845735_21635.

Alternate Carbon, Butanediol Metabolism
- R Acetoin + CoA + NAD+ → Acetaldehyde + Acetyl-CoA + H+ + NADH in the cytosol. Acetoin dehydrogenase, encoded by CLOINNGCF_022845735_03605 or CLOINNGCF_022845735_06805.

aminophosphonate metabolism
- 2-Aminoethylphosphonate + Pyruvate → Phosphonoacetaldehyde + L-Alanine + H+ in the cytosol. 2 aminoethylphosphonate pyruvate transaminase (EC 2.6.1.37), encoded by CLOINNGCF_022845735_04270.
- Phosphonoacetaldehyde + H2O → Acetaldehyde + Phosphate in the cytosol. Phosphonoacetaldehyde hydrolase (EC 3.11.1.1), encoded by CLOINNGCF_022845735_04270.

Coenzymes and prosthetic groups
- 5-amino-1-(5-phospho-D-ribosyl)imidazole + H2O → 4-Amino-5-hydroxymethyl-2-methylpyrimidine + Glycolaldehyde + 0.5 O2 + Phosphate in the cytosol. 4 amino 5 hydroxymethyl 2 methylpyrimidine synthetase, encoded by CLOINNGCF_022845735_10255.

Purine metabolism (De novo)
- 5-amino-1-(5-phospho-D-ribosyl)imidazole + ATP + CO2 + H2O → 5-amino-1-(5-phospho-D-ribosyl)imidazole-4-carboxylate + ADP + 2 H+ + Phosphate in the cytosol. Phosphoribosylaminoimidazole carboxylase  ATP dependent, encoded by CLOINNGCF_022845735_00605.
- ATP + Glycine + 5-Phospho-beta-D-ribosylamine ⇌ ADP + N1-(5-Phospho-D-ribosyl)glycinamide + H+ + Phosphate in the cytosol. Phosphoribosylamine---glycine ligase (EC 6.3.4.13), encoded by CLOINNGCF_022845735_23535.

IMP Biosynthesis
- 5-amino-1-(5-phospho-D-ribosyl)imidazole + CO2 ⇌ 5-amino-1-(5-phospho-D-ribosyl)imidazole-4-carboxylate + H+ in the cytosol. Phosphoribosylaminoimidazole carboxylase (EC 4.1.1.21), encoded by CLOINNGCF_022845735_00605.

Cofactor and Prosthetic Group Biosynthesis, Pantothenate and CoA Biosynthesis
- ATP + H+ + Pantetheine 4'-phosphate → Dephospho-CoA + Diphosphate in the cytosol. ATP:pantetheine-4'-phosphate adenylyltransferase (EC 2.7.7.3), encoded by CLOINNGCF_022845735_11560.

arsenate detoxification II
- Arsenate + Reduced thioredoxin + 2 H+ → Arsenite + H2O + Oxidized thioredoxin in the cytosol. Arsenate reductase (thioredoxin) (EC 1.20.4.1, 1.20.4.4), encoded by CLOINNGCF_022845735_17405.

Aromatic Compound degradation
- ATP + Benzoate + CoA + 4 H+ → AMP + Benzoyl-CoA + Diphosphate in the cytosol. Benzoate CoA ligase (EC 6.2.1.25), no gene assigned.
- CoA + 4 H+ + O-Succinylbenzoyl-CoA ⇌ Benzoyl-CoA + Succinyl-CoA in the cytosol. Benzoylsuccinyl-CoA thiolase, no gene assigned.

ROS Detoxification
- 2 Hydrogen peroxide → 2 H2O + O2 in the cytosol. Catalase (EC 1.11.1.21, 1.11.1.6), encoded by CLOINNGCF_022845735_14935.
- 2 H+ + 2 Superoxide anion → Hydrogen peroxide + O2 in the cytosol. Superoxide dismutase (EC 1.15.1.1), encoded by CLOINNGCF_022845735_03885.

Alternate Carbon and Nitrogen source, Amines and Polyamines Metabolism
- Choline sulfate + H2O → Choline + H+ + Sulfate in the cytosol. CHOLINE-SULFATASE-RXN (EC 3.1.6.6), encoded by CLOINNGCF_022845735_18730.

Redox Metabolism
- Carboxymycobactin T (R=8 carbon, final carbon is carboxyl group) [cytosol] + Iron (Fe3+) [extracellular space] → Iron(III) chelated carboxymycobactin T (R=8 carbon, final carbon is carboxyl group) [cytosol]. CMCBTFL, encoded by CLOINNGCF_022845735_04725.
- Iron(III) chelated carboxymycobactin T (R=8 carbon, final carbon is carboxyl group) → Carboxymycobactin T (R=8 carbon, final carbon is carboxyl group) + Iron (Fe3+) + H+ in the cytosol. CMCBTFU, encoded by CLOINNGCF_022845735_04725.

Folate biosynthesis
- Dihydroneopterin → 2 Amino 4 hydroxy 6 hydroxymethyl 7 8 dihydropteridine + Glycolaldehyde in the cytosol. Dihydroneopterin aldolase, no gene assigned.
- 2 Amino 4 hydroxy 6 hydroxymethyl 7 8 dihydropteridine + 4-Aminobenzoate → Dihydropteroate + H2O in the cytosol. Dihydropteroate synthase, no gene assigned.

Energy Metabolism
- FADH2 + Menaquinone 8 → FAD + Menaquinol 8 in the cytosol. Menaquinone:FAD oxidoreductase, encoded by CLOINNGCF_022845735_13865.

Formaldehyde Metabolism
- 2 Formaldehyde + H2O → Formate + H+ + Methanol in the cytosol. Formaldehyde dismutase, no gene assigned.

Transport, solvent extrusion
- Formaldehyde [cytosol] + H+ [periplasm] → Formaldehyde [periplasm] + H+ [cytosol]. Formaldehyde extrusion  pp, encoded by CLOINNGCF_022845735_14530.

Phosphate and sulfur
- Flavin mononucleotide reduced C17H21N4O9P + Isethionate + O2 → FMN C17H19N4O9P + Glycolaldehyde + H2O + H+ + Sulfite in the cytosol. FMN dependent monooxygenase  isethionate, no gene assigned.

Iron uptake and metabolism
- Iron (Fe3+) + Pyoverdine P putida specific ⇌ Ferrypyoverdine P putida KT2440 specific in the extracellular space. Ferripyoverdine complex formation  P putida KT2440 specific, spontaneous (no gene).
- Iron (Fe3+) + Mycobactin T → Iron III chelated mycobactin T in the extracellular space. Mycobactin Fe loading reaction  spontaneous, spontaneous (no gene).

Membrane bioenergetics
- FMN C17H19N4O9P + H+ + NADPH → Flavin mononucleotide reduced C17H21N4O9P + NADP+ in the cytosol. FMN reductase  NADPH dependent, encoded by CLOINNGCF_022845735_00110.

Cholesterol metabolism
- Farnesyl diphosphate + Isopentenyl diphosphate → Geranylgeranyl diphosphate + Diphosphate in the cytosol. Farnesyltranstransferase (EC 2.5.1.29), encoded by CLOINNGCF_022845735_12670.

Alternate Carbon source
- D Galactosamine C6H13NO5 [periplasm] + Phosphoenolpyruvate [cytosol] → D Galactosamine 6 phosphate C6H14NO8P [cytosol] + Pyruvate [cytosol]. D Galactosamine transport via PEPPyr  periplasm, encoded by CLOINNGCF_022845735_03250 and CLOINNGCF_022845735_03255 and CLOINNGCF_022845735_21700.
- D Galactosamine 6 phosphate C6H14NO8P + H2O → Ammonium + D-Tagatose 6-phosphate in the cytosol. N Acetyl D Galactosamine 6 phosphate isomerase (EC 5.3.1.-), encoded by CLOINNGCF_022845735_03260.

Putative Transporters
- 4-Aminobutanoate [cytosol] + L-Glutamate [extracellular space] ⇌ 4-Aminobutanoate [extracellular space] + L-Glutamate [cytosol]. 4-aminobutyrate/glutamate antiport, encoded by CLOINNGCF_022845735_01380.

Glyoxylate Metabolism
- ATP + (R)-Glycerate → 3-Phospho-D-glycerate + ADP + H+ in the cytosol. Glycerate kinase (EC 2.7.1.31), encoded by CLOINNGCF_022845735_06975 or CLOINNGCF_022845735_24125.
- Glyoxylate + H+ + NADH → Glycolate + NAD+ in the cytosol. Glycolate dehydrogenase (NAD) (EC 1.1.1.26, 1.1.1.29, 1.1.1.79), encoded by CLOINNGCF_022845735_03375.

Glutathione metabolism
- Reduced glutathione + H2O → Cys Gly + L-Glutamate in the cytosol. Glutathione hydralase (periplasmic) (EC 3.4.19.13), encoded by CLOINNGCF_022845735_23690.

Nitrite metabolism
- 2 H+ + Hydroxylamine + NADH ⇌ H2O + NAD+ + Ammonium in the cytosol. Hydroxylamine reductase (EC 1.7.1.10, 1.7.99.1), encoded by CLOINNGCF_022845735_01925.

Glyoxylate and dicarboxylate metabolism
- (R)-3-Hydroxybutyryl-CoA ⇌ Crotonoyl-CoA + H2O in the cytosol. (3R)-3-Hydroxybutanoyl-CoA hydro-lyase (EC 4.2.1.55), encoded by CLOINNGCF_022845735_13855.
- Glyoxylate + L-Serine ⇌ Glycine + Hydroxypyruvate in the cytosol. Serine-glyoxilate aminotransferase (EC 2.6.1.45), encoded by CLOINNGCF_022845735_09050.

Citrate cycle (TCA cycle)
- Isocitrate + NAD+ ⇌ 2-Oxoglutarate + CO2 + NADH in the cytosol. Isocitrate dehydrogenase (NAD) (EC 1.1.1.286, 1.1.1.41), encoded by CLOINNGCF_022845735_16515.

Polyprenyl Metabolism
- Geranylgeranyl diphosphate + 7 Isopentenyl diphosphate + H+ → 7 Diphosphate + Undecaprenyl diphosphate in the cytosol. IPDPUDCT, no gene assigned.

Amino acid metabolism: Valine, Leucine and Isoleucine biosynthesis
- (S)-2-Aceto-2-hydroxybutanoate → (R)-3-Hydroxy-3-methyl-2-oxopentanoate in the cytosol. Ketol-acid reductoisomerase, encoded by CLOINNGCF_022845735_10925.
- (R)-3-Hydroxy-3-methyl-2-oxopentanoate + H+ + NADPH → (R)-2,3-Dihydroxy-3-methylpentanoate + NADP+ in the cytosol. Ketol-acid reductoisomerase, (R)-2,3-Dihydroxy-3-methylpentanoate forming, encoded by CLOINNGCF_022845735_10925.

Fatty acid elongation
- Acetyl-CoA + 20 H+ + 7 Malonyl CoA + 14 NADPH → 7 CO2 + 8 CoA + 6 H2O + Hexadecanoate (n-C16:0) + 14 NADP+ in the cytosol. B-ketoacyl synthetase (palmitate, n-C16:0) (EC 2.3.1.41, 2.3.1.85), encoded by (CLOINNGCF_022845735_16820 and CLOINNGCF_022845735_16825 and CLOINNGCF_022845735_16830) or (CLOINNGCF_022845735_16815 and CLOINNGCF_022845735_16820 and CLOINNGCF_022845735_16825 and CLOINNGCF_022845735_16830).

Terpenoid backbone biosynthesis
- 2-C-methyl-D-erythritol 2,4-cyclodiphosphate + Reduced ferredoxin + H+ ⇌ Oxidized ferredoxin + 1-hydroxy-2-methyl-2-(E)-butenyl 4-diphosphate + H2O in the cytosol. MECDPDH4E, encoded by CLOINNGCF_022845735_12910.

Methylglyoxal Metabolism
- Dihydroxyacetone phosphate → Methylglyoxal + Phosphate in the cytosol. Methylglyoxal synthase (EC 4.2.3.3), spontaneous (no gene).

Inositol phosphate metabolism
- D-Glucose 6-phosphate → 1D-myo-Inositol 1-phosphate in the cytosol. Myo Inositol 1 phosphate synthase (EC 5.5.1.4), no gene assigned.

Alanine, aspartate and glutamate metabolism
- H+ + Malonate semialdehyde ⇌ Acetaldehyde + CO2 in the cytosol. MSADC, no gene assigned.
- Pyruvate + L-Serine → L-Alanine + Hydroxypyruvate in the cytosol. Serine-pyruvate aminotransferase (EC 2.6.1.51), encoded by CLOINNGCF_022845735_09050.

Sulfur metabolism
- Methanethiol + 3 H2O + 3 NADP+ ⇌ 4 H+ + Methanesulfonate + 3 NADPH in the cytosol. Metanesulfonate reductase  NADPH2 (EC 1.8.2.2), no gene assigned.

Cofactor biosynthesis: Folate biosynthesis
- 2 H+ + 5,10-Methylenetetrahydrofolate + NADPH → 5-Methyltetrahydrofolate + NADP+ in the cytosol. 5, 10 methylenetetrahydrofolate reductase NADPH (EC 1.5.1.20), encoded by CLOINNGCF_022845735_19410.

beta-Alanine metabolism
- L-Carnosine + H2O → Beta-Alanine + L-Histidine in the cytosol. Nalpha-(beta-alanyl)-L-histidine hydrolase IR, encoded by CLOINNGCF_022845735_22935.

Other
- H+ + Ammonia ⇌ Ammonium in the cytosol. Ammomnium proton dissociation, spontaneous (no gene).

Biomass and maintenance functions
- ATP + H2O → ADP + H+ + Phosphate in the cytosol. Nucleoside-triphosphatase (ATP) (EC 3.6.1.15, 3.6.1.3, 3.6.1.5, 3.6.1.8, 3.6.3.1, 3.6.3.10, 3.6.3.11, 3.6.3.12, 3.6.3.14, 3.6.3.15, 3.6.3.16, 3.6.3.17, 3.6.3.18, 3.6.3.19, 3.6.3.2, 3.6.3.20, 3.6.3.21, 3.6.3.22, 3.6.3.23, 3.6.3.24, 3.6.3.25, 3.6.3.26, 3.6.3.27, 3.6.3.28, 3.6.3.29, 3.6.3.3, 3.6.3.30, 3.6.3.31, 3.6.3.32, 3.6.3.33, 3.6.3.34, 3.6.3.35, 3.6.3.36, 3.6.3.37, 3.6.3.38, 3.6.3.39, 3.6.3.4, 3.6.3.40, 3.6.3.41, 3.6.3.42, 3.6.3.43, 3.6.3.44, 3.6.3.46, 3.6.3.47, 3.6.3.48, 3.6.3.49, 3.6.3.5, 3.6.3.50, 3.6.3.51, 3.6.3.52, 3.6.3.53, 3.6.3.54, 3.6.3.6, 3.6.3.7, 3.6.3.8, 3.6.3.9, 3.6.4.1, 3.6.4.10, 3.6.4.11, 3.6.4.12, 3.6.4.13, 3.6.4.2, 3.6.4.3, 3.6.4.4, 3.6.4.5, 3.6.4.6, 3.6.4.7, 3.6.4.8, 3.6.4.9), encoded by CLOINNGCF_022845735_15165.
- ATP + H2O → ADP + H+ + Phosphate in the cytosol. ATP maintenance requirement (EC 3.6.1.15, 3.6.1.3, 3.6.1.5), no gene assigned.

Nitrogen metabolism
- 5 H+ + 3 NADPH + Nitrite → 2 H2O + 3 NADP+ + Ammonium in the cytosol. Nitrite Reductase (NADPH) (EC 1.7.1.4), encoded by CLOINNGCF_022845735_12810.

TCA cycle
- ATP + Bicarbonate + Pyruvate → ADP + H+ + Oxaloacetate + Phosphate in the cytosol. Pyruvate carboxylase (EC 6.4.1.1), encoded by CLOINNGCF_022845735_13765.

Vitamins and Cofactor Biosynthesis
- D-4'-Phosphopantothenate + CTP + L-Cysteine → N-((R)-4-Phosphopantothenoyl)-L-cysteine + CDP + H+ + Phosphate in the cytosol. Phosphopantothenate-cysteine ligase (EC 6.3.2.5), encoded by CLOINNGCF_022845735_16910.

CoA Biosynthesis
- D-4'-Phosphopantothenate + ATP + L-Cysteine → N-((R)-4-Phosphopantothenoyl)-L-cysteine + AMP + H+ + Diphosphate in the cytosol. 4'-Phosphopantothenate:L-cysteine ligase (EC 6.3.2.5), encoded by CLOINNGCF_022845735_16910.

Translation
- Alpha-D-Ribose 5-phosphate + Uracil → H2O + Pseudouridine 5 phosphate in the cytosol. Pseudouridylate synthase, encoded by CLOINNGCF_022845735_16040.

Raffinose Metabolism
- H2O + Raffinose → D-Fructose + Melibiose in the cytosol. Raffinose hydrolyzing enzyme (EC 3.2.1.26), encoded by CLOINNGCF_022845735_19050.

Thiamine metabolism
- H2O + Thiamin monophosphate → Phosphate + Thiamin in the cytosol. Thiamin phosphatase (EC 3.1.3.2), no gene assigned.

Tryptophan metabolism
- 2-Oxoglutarate + L-Tryptophan ⇌ L-Glutamate + Indolepyruvate in the cytosol. Tryptophan transaminase (EC 2.6.1.27), encoded by CLOINNGCF_022845735_02115.

Aminosugar metabolism
- UDP-N-acetyl-D-glucosamine ⇌ UDP-N-acetyl-D-galactosamine in the cytosol. UDP-N-acetylglucosamine 4-epimerase (EC 5.1.3.2, 5.1.3.7), no gene assigned.

Amino sugar and nucleotide sugar metabolism
- H+ + NADH + UDP-N-acetyl-3-O-(1-carboxyvinyl)-D-glucosamine → NAD+ + UDP-N-acetylmuramate in the cytosol. UAGHD, encoded by CLOINNGCF_022845735_14465.

Pyrimidine catabolism
- N-Carbamoyl-beta-alanine + H2O + 2 H+ → Beta-Alanine + CO2 + Ammonium in the cytosol. B-ureidopropionase (EC 3.5.1.6), encoded by CLOINNGCF_022845735_21515.

Channel-type facilitator
- Zinc [extracellular space] → Zinc [cytosol]. Cation Diffusion Facilitator (Cdf) Tcdb:2.A.4.2.3, encoded by CLOINNGCF_022845735_06955 or CLOINNGCF_022845735_11000 or CLOINNGCF_022845735_15205.